Staphylococcus aureus subsp. aureus JH9 SEED model (ModelSEED/ProjectNotebooks): Arginine Biosynthesis
Organism: Staphylococcus aureus subsp. aureus JH9
8 reactions and 8 genes.

1. Acetyl-CoA:L-glutamate N-acetyltransferase (rxn00192), EC 2.3.1.1
   Acetyl-CoA + L-Glutamate → CoA + H+ + N-Acetyl-L-glutamate  (cytosol)
   Genes: peg.1111

2. N2-Acetyl-L-ornithine:L-glutamate N-acetyltransferase (rxn01636), EC 2.3.1.35
   L-Glutamate + N-Acetylornithine ⇌ Ornithine + N-Acetyl-L-glutamate  (cytosol)
   Genes: peg.1111

3. Carbamoyl-phosphate:L-ornithine carbamoyltransferase (rxn01019), EC 2.1.3.3
   Ornithine + Carbamoylphosphate → Phosphate + 2 H+ + Citrulline  (cytosol)
   Genes: (peg.1890) or (peg.2132)

4. L-Citrulline:L-aspartate ligase (AMP-forming) (rxn01434), EC 6.3.4.5
   ATP + L-Aspartate + Citrulline ⇌ PPi + AMP + L-Argininosuccinate  (cytosol)
   Genes: peg.60

5. N-(L-Argininosuccinate) arginie-lyase (rxn00802), EC 4.3.2.1
   L-Argininosuccinate ⇌ L-Arginine + Fumarate  (cytosol)
   Genes: peg.59

6. N2-Acetyl-L-ornithine amidohydrolase (rxn00469), EC 3.5.1.14
   H2O + N-Acetylornithine ⇌ Acetate + Ornithine  (cytosol)
   Genes: peg.1328

7. ATP:N-acetyl-L-glutamate 5-phosphotransferase (rxn01917), EC 2.7.2.8
   ATP + H+ + N-Acetyl-L-glutamate ⇌ ADP + n-acetylglutamyl-phosphate  (cytosol)
   Genes: peg.1112

8. N-Acetyl-L-glutamate-5-semialdehyde:NADP+ 5-oxidoreductase (rxn02465), EC 1.2.1.38
   NADPH + n-acetylglutamyl-phosphate → NADP + Phosphate + 2-Acetamido-5-oxopentanoate  (cytosol)
   Genes: peg.1110